One subsystem of Published model iMM1415, a genome-scale metabolic model of Mus musculus: 3 reactions and 9 genes.
The model file names no subsystems; reactions are grouped by the subsystem or pathway that their identifiers have in BiGG, VMH, KEGG or MetaCyc, so a group may be only a fragment of its pathway.

1. Acyl-CoA dehydrogenase (butanoyl-CoA), mitochondrial, EC 1.3.3.6, 1.3.8.1, 1.3.8.7
   Butanoyl-CoA + Flavin adenine dinucleotide oxidized → Crotonoyl-CoA + Flavin adenine dinucleotide reduced  (mitochondria)
   Genes: Acad10 or Acadsb or Acads or Acadm or Acad11 or Acad8 or Acad9

2. 3-hydroxybutyryl-CoA dehydratase, mitochondrial, EC 4.2.1.55
   Crotonoyl-CoA + H2O ⇌ (R)-3-Hydroxybutyryl-CoA  (mitochondria)
   Genes: Echdc2

3. 3-Hydroxybutanoate:NAD+ oxidoreductase, mitochondria, EC 1.1.1.30
   (R)-3-Hydroxybutanoate + Nicotinamide adenine dinucleotide ⇌ Acetoacetate + H+ + Nicotinamide adenine dinucleotide - reduced  (mitochondria)
   Genes: Bdh1 or Bdh1 or Bdh1

Subsystem: Butanoate metabolism